Organism: Saccharomyces cerevisiae
Category: Metabolic

Description
The biosynthesis of cardiolipin (CL) begins in the endoplasmic reticulum. Glycerone phosphate interacts with an NADPH resulting in the release of NADP and glycerol 3-phosphate. Glycerol 3-phosphate reacts with glycerol-3-phosphate O-acyltransferase resulting in the release of 1-acyl-sn-glycerol 3-phosphate (lysophosphatidic acid or LysoPA). The resulting compound reacts with an acyl-CoA via lysophosphatidate acyltransferase, resulting in the release of a phosphatidic acid (PA or 1,2-diacyl-sn-glycerol 3-phosphate). Phosphatidic acid is transported to the mitochondrial outer membrane. Once in, it gets transported into the mitochondrial inner membrane. The phosphatidic acid reacts with cytidine triphosphate through a phosphatidate cytidyltransferase resulting in the release of a CDP-diacylglycerol (CDP-DG). The resulting compound reacts with a glycerol 3-phosphate through a CDP-diacylglycerol-glycerol-3-phosphate 3-phosphatidyltransferase resulting in the release of cytidine monophosphate and phosphatidylglycerophosphate (PGP). PGP reacts with phosphatidylglycerophosphatase GEP4 resulting in the release of phosphatidylglycerol (PG). PG reacts with a CDP-DG through a cardiolipin synthase resulting in the release of CL and cytidine monophosphate. Cardiolipin remodelling begins with the removal of an acyl chain to form 1-monolysocardiolipin (1-MLCL) via the lipase Cld1p. This is followed by the enzyme Taz1p transferring an acyl chain from a phospholipid (e.g. phosphatidylcholine) to reform cardiolipin.

Proteins
Glycerol-3-phosphate O-acyltransferase 2 (GPT2, P36148); Glycerol-3-phosphate O-acyltransferase 1 (SCT1, P32784); acyl-CoA:lyso-phospholipid acyltransferase (ALE1, Q08548); Probable 1-acyl-sn-glycerol-3-phosphate acyltransferase (SLC1, P33333); Lipase 4 (TGL4, P36165); Lysophosphatidic acid:oleoyl-CoA acyltransferase 1 (LOA1, Q06508); Lipase 5 (TGL5, Q12043); CDP-diacylglycerol--glycerol-3-phosphate 3-phosphatidyltransferase (PGS1, P25578); Phosphatidate cytidylyltransferase, mitochondrial (TAM41, P53230); Phosphatidylglycerophosphatase GEP4, mitochondrial (GEP4, P38812); Protein UPS1, mitochondrial (UPS1, Q05776); Mitochondrial distribution and morphology protein 34 (MDM34, P53083); Phosphatidate cytidylyltransferase (CDS1, P38221); Mitochondrial distribution and morphology protein 35 (MDM35, O60200); Maintenance of mitochondrial morphology protein 1 (MMM1, P41800); Mitochondrial distribution and morphology protein 10 (MDM10, P18409); Mitochondrial distribution and morphology protein 12 (MDM12, Q92328); Cardiolipin synthase (CMP-forming) (CRD1, Q07560); lipase Cldp1 (CENPK1137D_3078, N1P9W4); transacylase Taz1p (CENPK1137D_1833, N1NWI7)

Metabolites
(2E)-Hexadecenoyl-CoA; 1-MLCL(0:0/14:0/14:0/15:0); 1-palmitoylglycerol 3-phosphate; 2-MLCL(14:0/14:0/15:0/0:0); CDP-DG(14:0/14:0); CDP-DG(15:0/27:1(9Z)); CL(14:0/14:0/15:0/27:1(9Z)); Coenzyme A; Cytidine monophosphate; Cytidine triphosphate; Glycerol 3-phosphate; Glycerone phosphate; Hydrogen Ion; NADP; NADPH; PA(14:0/14:0); PG(14:0/14:0); PGP(14:0/14:0); Palmityl-CoA; Phosphate; Pyrophosphate; Water

Reactions
1. Hydrogen Ion + Glycerone phosphate + NADPH => NADP + Glycerol 3-phosphate
2. (2E)-Hexadecenoyl-CoA + Glycerol 3-phosphate => Coenzyme A + 1-palmitoylglycerol 3-phosphate; catalyst: Glycerol-3-phosphate O-acyltransferase (GPT2, SCT1)
3. Palmityl-CoA + 1-palmitoylglycerol 3-phosphate => Coenzyme A + PA(14:0/14:0); catalyst: oleoyl-CoA: lysophosphatidate acyltransferase (LOA1, ALE1, TGL4, SLC1, TGL5)
4. Transport: PA(14:0/14:0) [Mitochondrial Outer Membrane] => PA(14:0/14:0) [Inner Membrane]; transporter: Ups1/Mdm35p heterodimer (UPS1, MDM35)
5. Transport: PA(14:0/14:0) [Endoplasmic Reticulum] => PA(14:0/14:0) [Mitochondrial Outer Membrane]; transporter: ERMES COMPLEX (MMM1, MDM12, MDM10, MDM34)
6. PA(14:0/14:0) + Cytidine triphosphate + Hydrogen Ion => CDP-DG(14:0/14:0) + Pyrophosphate; catalyst: Phosphatidate cytidylyltransferase (CDS1, TAM41); EC 2.7.7.41
7. CDP-DG(14:0/14:0) + Glycerol 3-phosphate => Cytidine monophosphate + Hydrogen Ion + PGP(14:0/14:0); catalyst: CDP-diacylglycerol--glycerol-3-phosphate 3-phosphatidyltransferase (PGS1); EC 2.7.8.5
8. Water + PGP(14:0/14:0) => PG(14:0/14:0) + Phosphate; catalyst: Phosphatidylglycerophosphatase GEP4, mitochondrial (GEP4); EC 3.1.3.27
9. CDP-DG(15:0/27:1(9Z)) + PG(14:0/14:0) => Cytidine monophosphate + Hydrogen Ion + CL(14:0/14:0/15:0/27:1(9Z)); catalyst: Cardiolipin synthase (CMP-forming) (CRD1); EC 2.7.8.41
10. CL(14:0/14:0/15:0/27:1(9Z)) => CL(14:0/14:0/15:0/27:1(9Z)) (the change is not specified)
11. CL(14:0/14:0/15:0/27:1(9Z)) => 1-MLCL(0:0/14:0/14:0/15:0); catalyst: lipase Cldp1 (CENPK1137D_3078)
12. 1-MLCL(0:0/14:0/14:0/15:0) => 2-MLCL(14:0/14:0/15:0/0:0)
13. 2-MLCL(14:0/14:0/15:0/0:0) => 2-MLCL(14:0/14:0/15:0/0:0) (the change is not specified)
14. 2-MLCL(14:0/14:0/15:0/0:0) => CL(14:0/14:0/15:0/27:1(9Z)); catalyst: transacylase Taz1p (CENPK1137D_1833)

Pathway: Cardiolipin Biosynthesis CL(14:0/14:0/15:0/27:1(9Z)) (SMP0007276, PW008134)